One subsystem of 87541.3 (emmamglass/bacterialvaginosis_interactions), a genome-scale metabolic model of Aerococcus christensenii: 3 reactions and 4 genes.
The model file names no subsystems; reactions are grouped by the subsystem or pathway that their identifiers have in BiGG, VMH, KEGG or MetaCyc, so a group may be only a fragment of its pathway.
The model names genes by KEGG entries, such as mwo:MWSIV6_0896. These are probably homologs, not this organism's own genes.

reaction | equation | compartment | EC | gene rule | PMID
UDP-N-acetylmuramate:L-alanine ligase (ADP-forming) | UDP-MurNAc + ATP + L-Alanine -> UDP-N-acetylmuramoyl-L-alanine + ADP + Phosphate + H+ | cytosol | 6.3.2.8 | mwo:MWSIV6_0896 or acg:AWM71_05205 | -
UDP-N-acetylmuramoyl-L-alanine:D-glutamate ligase(ADP-forming) | D-Glutamate + UDP-N-acetylmuramoyl-L-alanine + ATP -> UDP-N-acetylmuramoyl-L-alanyl-D-glutamate + ADP + Phosphate + H+ | cytosol | 6.3.2.9 | acg:AWM71_00860 | -
Glutamate Racemase | L-Glutamate <-> D-Glutamate | cytosol | 5.1.1.3 | acg:AWM71_05955 | -

Genes: mwo:MWSIV6_0896, acg:AWM71_05205, acg:AWM71_00860, acg:AWM71_05955

Subsystem: D-Glutamine and D-glutamate metabolism